SRR9205559.asm1 (Gibbons-Lab/2021_microbiome_course_data): Pyruvate metabolism
Organism: an organism or community that the file does not name
19 reactions and 25 genes.
The model file names no subsystems; reactions are grouped by the subsystem or pathway that their identifiers have in BiGG, VMH, KEGG or MetaCyc, so a group may be only a fragment of its pathway.

1. AADb
   Acetate + ATP ⇌ Acetyl-adenylate + Diphosphate  (cytosol)
   Genes: k141_85_407

2. AADa
   Acetyl-adenylate + Coenzyme A ⇌ Acetyl-CoA + AMP  (cytosol)
   Genes: k141_85_407

3. Acetaldehyde dehydrogenase (acetylating) (ACALD), EC 1.2.1.10
   Acetaldehyde + Coenzyme A + Nicotinamide adenine dinucleotide ⇌ Acetyl-CoA + H+ + Nicotinamide adenine dinucleotide - reduced  (cytosol)
   Genes: k141_19_32 or k141_85_419
   Rhea 23288, 23289; KEGG R00228; MetaNetX MNXR95210

4. Phosphotransacetylase (PTAr), EC 2.3.1.8
   Acetyl-CoA + Phosphate ⇌ Acetyl phosphate + Coenzyme A  (cytosol)
   Genes: k141_59_52 or k141_85_312
   Rhea 19521, 19522; KEGG R00230; MetaNetX MNXR103319

5. Acetate kinase (ACKr), EC 2.7.2.1, 2.7.2.15
   Acetate + ATP ⇌ Acetyl phosphate + ADP  (cytosol)
   Genes: k141_77_319 or k141_85_313
   Rhea 11352, 11353; KEGG R00315; MetaNetX MNXR95269

6. Succinyl-CoA:acetate CoA transferase (SUCOAACTr), EC 2.8.3.18
   Acetate + Succinyl-CoA ⇌ Acetyl-CoA + Succinate  (cytosol)
   Genes: k141_95_94
   Rhea 35711, 35712; KEGG R10343; MetaNetX MNXR104636

7. 2-alpha-Hydroxyethylthiamine diphosphate lipoamide (ACLS_d)
   Hydroxy ethyl Thiamin diphosphate + Lipoamide ⇌ S-Acetyldihydrolipoamide + Thiamine diphosphate  (cytosol)
   Genes: k141_24_29

8. Acetyl-CoA synthetase (ACS), EC 6.2.1.1
   Acetate + ATP + Coenzyme A → Acetyl-CoA + AMP + Diphosphate  (cytosol)
   Genes: k141_85_407
   Rhea 23176, 23177; KEGG R00235; MetaNetX MNXR95413

9. Aldose reductase (acetol) (ALR3)
   Acetol cytosol + H+ + Nicotinamide adenine dinucleotide phosphate - reduced → (S)-Propane-1,2-diol + Nicotinamide adenine dinucleotide phosphate  (cytosol)
   Genes: k141_86_57
   MetaNetX MNXR95789

10. Sodium transport out via ABC system (NAabcO), EC 3.6.3.15, 3.6.3.7
   ATP [cytosol] + H2O [cytosol] + Sodium [cytosol] → ADP [cytosol] + H+ [cytosol] + Sodium [extracellular space] + Phosphate [cytosol]
   Genes: k141_91_30 or (k141_77_3 and k141_77_4)
   Rhea 14633, 14634; MetaNetX MNXR101802

11. Oxaloacetate decarboxylase (OAADC), EC 1.1.1.38, 1.1.1.40, 4.1.1.3
   H+ + Oxaloacetate → CO2 + Pyruvate  (cytosol)
   Genes: k141_59_52 or k141_79_40
   Rhea 15641, 15642; KEGG R00217; MetaNetX MNXR102097

12. D-lactate dehydrogenase (LDH_D), EC 1.1.1.28
   D-Lactate + Nicotinamide adenine dinucleotide ⇌ H+ + Nicotinamide adenine dinucleotide - reduced + Pyruvate  (cytosol)
   Genes: k141_28_31
   Rhea 16369, 16370; KEGG R00704; MetaNetX MNXR101037

13. Pyruvate formate lyase (PFL), EC 2.3.1.54
   Coenzyme A + Pyruvate → Acetyl-CoA + Formate  (cytosol)
   Genes: k141_101_126 or k141_11_82 or (k141_11_81 and k141_11_82)
   Rhea 11844, 11845; KEGG R00212; MetaNetX MNXR102514

14. Pyruvate flavodoxin oxidoreductase (PFOR), EC 1.2.7.-, 1.2.7.1
   Coenzyme A + Flavodoxin (oxidized) - obsolete + H+ + Pyruvate → Acetyl-CoA + CO2 + Flavodoxin (reduced) - obsolete  (cytosol)
   Genes: k141_51_3 or (k141_51_3 and k141_77_71)
   KEGG R10866; MetaNetX MNXR102515

15. Oxaloacetate decarboxylase sodium pump (OAADCS)
   H+ [cytosol] + 2 Sodium [cytosol] + Oxaloacetate [cytosol] → CO2 [cytosol] + 2 Sodium [periplasm] + Pyruvate [cytosol]
   Genes: k141_79_40
   MetaNetX MNXR102098

16. Alcohol dehydrogenase  reverse rxn  acetaldehyde   ethanol (ALCD2ir), EC 1.1.1.1, 1.1.1.71
   Acetaldehyde + H+ + Nicotinamide adenine dinucleotide - reduced ⇌ Ethanol + Nicotinamide adenine dinucleotide  (cytosol)
   Genes: k141_23_88 or k141_85_237 or k141_85_419
   Rhea 25290, 25291; KEGG R00754; MetaNetX MNXR95725

17. Alcohol dehydrogenase (ethanol) (ALCD2x), EC 1.1.1.1, 1.1.1.71
   Ethanol + Nicotinamide adenine dinucleotide ⇌ Acetaldehyde + H+ + Nicotinamide adenine dinucleotide - reduced  (cytosol)
   Genes: k141_19_32 or k141_23_88 or k141_23_89 or k141_85_237 or k141_85_419
   Rhea 25290, 25291; KEGG R00754; MetaNetX MNXR95725

18. MLG
   Reduced glutathione + H+ + Methylglyoxal → S-lactoyl-glutathione  (cytosol)
   Genes: k141_74_5

19. SLGH
   H2O + S-lactoyl-glutathione → Reduced glutathione + 2 H+ + D-Lactate  (cytosol)
   Genes: k141_91_46